# Biosynthesis of amino acids - Sphingobacterium daejeonense
KEGG pathway sdj01230
Organism: Sphingobacterium daejeonense (Prokaryotes > Bacteria > Bacteroidota > Sphingobacterium)
The steps and any description are KEGG's general ones. This genome's genes are matched to them by orthology.
Class: Pathway map

## Valine/isoleucine biosynthesis, pyruvate => valine / 2-oxobutanoate => isoleucine (module M00019, complete in this genome)
Step 1: Pyruvate => (S)-2-Acetolactate. (S)-2-Acetolactate + CO2 <=> 2 Pyruvate (R00226, EC 2.2.1.6). Catalysed by acetolactate synthase I/II/III large subunit: ilvG (NCTC13534_04644); acetolactate synthase I/III small subunit: ilvH (NCTC13534_04645), NCTC13534_04646.
Step 2: (S)-2-Acetolactate <=> 3-Hydroxy-3-methyl-2-oxobutanoic acid (R05071, EC 1.1.1.86). Catalysed by ketol-acid reductoisomerase: ilvC_1 (NCTC13534_04648), ilvC_2 (NCTC13534_04649).
Step 3: 3-Hydroxy-3-methyl-2-oxobutanoic acid => (R)-2,3-Dihydroxy-3-methylbutanoate. (R)-2,3-Dihydroxy-3-methylbutanoate + NADP+ <=> 3-Hydroxy-3-methyl-2-oxobutanoic acid + NADPH + H+ (R04440, EC 1.1.1.86). Catalysed by ketol-acid reductoisomerase: ilvC_1, ilvC_2.
- Alternative to steps 2-3: (S)-2-Acetolactate => (R)-2,3-Dihydroxy-3-methylbutanoate. (R)-2,3-Dihydroxy-3-methylbutanoate + NADP+ <=> (S)-2-Acetolactate + NADPH + H+ (R04439, EC 1.1.1.86). Catalysed by ketol-acid reductoisomerase: ilvC_1, ilvC_2.
Step 4: (R)-2,3-Dihydroxy-3-methylbutanoate => 3-Methyl-2-oxobutanoic acid. (R)-2,3-Dihydroxy-3-methylbutanoate <=> 3-Methyl-2-oxobutanoic acid + H2O (R04441, EC 4.2.1.9). Catalysed by dihydroxy-acid dehydratase: ilvD_2 (NCTC13534_02162).
Step 5: 3-Methyl-2-oxobutanoic acid <=> L-Valine. L-Valine + 2-Oxoglutarate <=> 3-Methyl-2-oxobutanoic acid + L-Glutamate (R01214, EC 2.6.1.42). Catalysed by branched-chain amino acid aminotransferase: ilvE_1 (NCTC13534_00626), pabC (NCTC13534_03435), ilvE_2 (NCTC13534_04636).
Step 6: New starting compound: 2-Oxobutanoate => (S)-2-Aceto-2-hydroxybutanoate. Pyruvate + 2-Oxobutanoate <=> (S)-2-Aceto-2-hydroxybutanoate + CO2 (R08648, EC 2.2.1.6). Catalysed by acetolactate synthase I/II/III large subunit: ilvG; acetolactate synthase I/III small subunit: ilvH, NCTC13534_04646.
Step 7: (S)-2-Aceto-2-hydroxybutanoate <=> (R)-3-Hydroxy-3-methyl-2-oxopentanoate (R05069, EC 1.1.1.86). Catalysed by ketol-acid reductoisomerase: ilvC_1, ilvC_2.
Step 8: (R)-3-Hydroxy-3-methyl-2-oxopentanoate => (R)-2,3-Dihydroxy-3-methylpentanoate. (R)-2,3-Dihydroxy-3-methylpentanoate + NADP+ <=> (R)-3-Hydroxy-3-methyl-2-oxopentanoate + NADPH + H+ (R05068, EC 1.1.1.86). Catalysed by ketol-acid reductoisomerase: ilvC_1, ilvC_2.
Step 9: (R)-2,3-Dihydroxy-3-methylpentanoate => (S)-3-Methyl-2-oxopentanoic acid. (R)-2,3-Dihydroxy-3-methylpentanoate <=> (S)-3-Methyl-2-oxopentanoic acid + H2O (R05070, EC 4.2.1.9). Catalysed by dihydroxy-acid dehydratase: ilvD_2.
Step 10: (S)-3-Methyl-2-oxopentanoic acid <=> L-Isoleucine. L-Isoleucine + 2-Oxoglutarate <=> (S)-3-Methyl-2-oxopentanoic acid + L-Glutamate (R02199, EC 2.6.1.42). Catalysed by branched-chain amino acid aminotransferase: ilvE_1, pabC, ilvE_2.

## Histidine biosynthesis, PRPP => histidine (module M00026, complete in this genome)
Step 1: 5-Phospho-alpha-D-ribose 1-diphosphate => 1-(5-Phospho-D-ribosyl)-ATP. 1-(5-Phospho-D-ribosyl)-ATP + Diphosphate <=> ATP + 5-Phospho-alpha-D-ribose 1-diphosphate (R01071, EC 2.4.2.17). Catalysed by ATP phosphoribosyltransferase: hisG (NCTC13534_02452).
Step 2: 1-(5-Phospho-D-ribosyl)-ATP => Phosphoribosyl-AMP. 1-(5-Phospho-D-ribosyl)-ATP + H2O <=> Phosphoribosyl-AMP + Diphosphate (R04035, EC 3.6.1.31). Catalysed by phosphoribosyl-AMP cyclohydrolase / phosphoribosyl-ATP pyrophosphohydrolase: hisE (NCTC13534_00482).
Step 3: Phosphoribosyl-AMP => 5-(5-Phospho-D-ribosylaminoformimino)-1-(5-phosphoribosyl)-imidazole-4-carboxamide. Phosphoribosyl-AMP + H2O <=> 5-(5-Phospho-D-ribosylaminoformimino)-1-(5-phosphoribosyl)-imidazole-4-carboxamide (R04037, EC 3.5.4.19). Catalysed by phosphoribosyl-AMP cyclohydrolase / phosphoribosyl-ATP pyrophosphohydrolase: hisE.
Step 4: 5-(5-Phospho-D-ribosylaminoformimino)-1-(5-phosphoribosyl)-imidazole-4-carboxamide <=> N-(5'-Phospho-D-1'-ribulosylformimino)-5-amino-1-(5''-phospho-D-ribosyl)-4-imidazolecarboxamide (R04640, EC 5.3.1.16). Catalysed by phosphoribosylformimino-5-aminoimidazole carboxamide ribotide isomerase: hisA (NCTC13534_00480).
Step 5: N-(5'-Phospho-D-1'-ribulosylformimino)-5-amino-1-(5''-phospho-D-ribosyl)-4-imidazolecarboxamide => D-erythro-1-(Imidazol-4-yl)glycerol 3-phosphate. N-(5'-Phospho-D-1'-ribulosylformimino)-5-amino-1-(5''-phospho-D-ribosyl)-4-imidazolecarboxamide + L-Glutamine <=> D-erythro-1-(Imidazol-4-yl)glycerol 3-phosphate + 1-(5'-Phosphoribosyl)-5-amino-4-imidazolecarboxamide + L-Glutamate (R04558, EC 4.3.2.10). Catalysed by imidazole glycerol-phosphate synthase subunit HisF: hisF (NCTC13534_00481); imidazole glycerol-phosphate synthase subunit HisH: hisH (NCTC13534_00479).
Step 6: D-erythro-1-(Imidazol-4-yl)glycerol 3-phosphate => 3-(Imidazol-4-yl)-2-oxopropyl phosphate. D-erythro-1-(Imidazol-4-yl)glycerol 3-phosphate <=> 3-(Imidazol-4-yl)-2-oxopropyl phosphate + H2O (R03457, EC 4.2.1.19). Catalysed by imidazoleglycerol-phosphate dehydratase / histidinol-phosphatase: hisB_2 (NCTC13534_00478).
Step 7: 3-(Imidazol-4-yl)-2-oxopropyl phosphate => L-Histidinol phosphate. L-Histidinol phosphate + 2-Oxoglutarate <=> 3-(Imidazol-4-yl)-2-oxopropyl phosphate + L-Glutamate (R03243, EC 2.6.1.9). Catalysed by histidinol-phosphate aminotransferase: hisC (NCTC13534_00476).
Step 8: L-Histidinol phosphate => L-Histidinol. L-Histidinol phosphate + H2O <=> L-Histidinol + Orthophosphate (R03013, EC 3.1.3.15). Catalysed by imidazoleglycerol-phosphate dehydratase / histidinol-phosphatase: hisB_2.
Step 9: L-Histidinol => L-Histidinal. L-Histidinol + NAD+ <=> L-Histidinal + NADH + H+ (R03012, EC 1.1.1.23). Catalysed by histidinol dehydrogenase: hisD_1 (NCTC13534_02450).
Step 10: L-Histidinal => L-Histidine. L-Histidinal + H2O + NAD+ <=> L-Histidine + NADH + H+ (R01163, EC 1.1.1.23). Catalysed by histidinol dehydrogenase: hisD_1.

## Glycolysis, core module involving three-carbon compounds (module M00002, complete in this genome)
Step 1: Glycerone phosphate <=> D-Glyceraldehyde 3-phosphate. D-Glyceraldehyde 3-phosphate <=> Glycerone phosphate (R01015, EC 5.3.1.1). Catalysed by triosephosphate isomerase (TIM): tpiA_2 (NCTC13534_03256).
Step 2: D-Glyceraldehyde 3-phosphate <=> 3-Phospho-D-glyceroyl phosphate. D-Glyceraldehyde 3-phosphate + Orthophosphate + NAD+ <=> 3-Phospho-D-glyceroyl phosphate + NADH + H+ (R01061, EC 1.2.1.12). Catalysed by glyceraldehyde 3-phosphate dehydrogenase (phosphorylating): gap (NCTC13534_02066), gapA (NCTC13534_04106).
Step 3: 3-Phospho-D-glyceroyl phosphate <=> 3-Phospho-D-glycerate. ATP + 3-Phospho-D-glycerate <=> ADP + 3-Phospho-D-glyceroyl phosphate (R01512, EC 2.7.2.3). Catalysed by phosphoglycerate kinase: pgk (NCTC13534_04312).
Step 4: 3-Phospho-D-glycerate <=> 2-Phospho-D-glycerate. 2-Phospho-D-glycerate <=> 3-Phospho-D-glycerate (R01518, EC 5.4.2.12). Catalysed by 2,3-bisphosphoglycerate-independent phosphoglycerate mutase: gpmI (NCTC13534_02488).
Step 5: 2-Phospho-D-glycerate <=> Phosphoenolpyruvate. 2-Phospho-D-glycerate <=> Phosphoenolpyruvate + H2O (R00658, EC 4.2.1.11). Catalysed by enolase 1/2/3: eno (NCTC13534_03682).
Step 6: Phosphoenolpyruvate => Pyruvate. ATP + Pyruvate <=> ADP + Phosphoenolpyruvate (R00200, EC 2.7.1.40). Catalysed by pyruvate kinase: pyk (NCTC13534_04816).

## Threonine biosynthesis, aspartate => homoserine => threonine (module M00018, complete in this genome)
Step 1: L-Aspartate => 4-Phospho-L-aspartate. ATP + L-Aspartate <=> ADP + 4-Phospho-L-aspartate (R00480, EC 2.7.2.4). Catalysed by aspartate kinase: lysC_1 (NCTC13534_03208), lysC_2 (NCTC13534_04000); bifunctional aspartokinase / homoserine dehydrogenase 1: thrA (NCTC13534_01196).
Step 2: 4-Phospho-L-aspartate => L-Aspartate 4-semialdehyde. L-Aspartate 4-semialdehyde + Orthophosphate + NADP+ <=> 4-Phospho-L-aspartate + NADPH + H+ (R02291, EC 1.2.1.11). Catalysed by aspartate-semialdehyde dehydrogenase: asd (NCTC13534_00313).
Step 3: L-Aspartate 4-semialdehyde => L-Homoserine. L-Homoserine + NAD+ <=> L-Aspartate 4-semialdehyde + NADH + H+ (R01773, EC 1.1.1.3). Catalysed by homoserine dehydrogenase: hom_2 (NCTC13534_02027); bifunctional aspartokinase / homoserine dehydrogenase 1: thrA. Alternatively: L-Homoserine + NADP+ <=> L-Aspartate 4-semialdehyde + NADPH + H+ (R01775, EC 1.1.1.3). Catalysed by homoserine dehydrogenase: hom_2; bifunctional aspartokinase / homoserine dehydrogenase 1: thrA.
Step 4: L-Homoserine => O-Phospho-L-homoserine. ATP + L-Homoserine <=> ADP + O-Phospho-L-homoserine (R01771, EC 2.7.1.39). Catalysed by homoserine kinase: thrB (NCTC13534_01197).
Step 5: O-Phospho-L-homoserine => L-Threonine. O-Phospho-L-homoserine + H2O <=> L-Threonine + Orthophosphate (R01466, EC 4.2.3.1). Catalysed by threonine synthase: thrC (NCTC13534_01198).

## Pentose phosphate pathway, non-oxidative phase, fructose-6P => ribose-5P (module M00007, complete in this genome)
Step 1: D-Fructose 6-phosphate + D-Glyceraldehyde 3-phosphate <=> D-Erythrose 4-phosphate + D-Xylulose 5-phosphate (R01067, EC 2.2.1.1). Catalysed by transketolase: dxs_1 (NCTC13534_01206), tkt (NCTC13534_01207), dxs_4 (NCTC13534_05632).
Step 2: D-Erythrose 4-phosphate + D-Fructose 6-phosphate <=> Sedoheptulose 7-phosphate + D-Glyceraldehyde 3-phosphate. Sedoheptulose 7-phosphate + D-Glyceraldehyde 3-phosphate <=> D-Erythrose 4-phosphate + D-Fructose 6-phosphate (R08575, EC 2.2.1.2). Catalysed by transaldolase: tal (NCTC13534_01897).
Step 3: Sedoheptulose 7-phosphate + D-Glyceraldehyde 3-phosphate <=> D-Ribose 5-phosphate + D-Xylulose 5-phosphate (R01641, EC 2.2.1.1). Catalysed by transketolase: dxs_1, tkt, dxs_4.
Step 4: D-Xylulose 5-phosphate <=> D-Ribulose 5-phosphate. D-Ribulose 5-phosphate <=> D-Xylulose 5-phosphate (R01529, EC 5.1.3.1). Catalysed by ribulose-phosphate 3-epimerase: rpe (NCTC13534_01413).
Step 5: D-Ribulose 5-phosphate <=> D-Ribose 5-phosphate. D-Ribose 5-phosphate <=> D-Ribulose 5-phosphate (R01056, EC 5.3.1.6). Catalysed by ribose 5-phosphate isomerase B: rpiB (NCTC13534_00794).

## Citrate cycle, first carbon oxidation, oxaloacetate => 2-oxoglutarate (module M00010, complete in this genome)
Step 1: Oxaloacetate + Acetyl-CoA => Citrate. Citrate + CoA <=> Acetyl-CoA + H2O + Oxaloacetate (R00351, EC 2.3.3.1, 2.3.3.5). Catalysed by citrate synthase: gltA2 (NCTC13534_04572); 2-methylcitrate synthase: prpC (NCTC13534_01529).
Step 2: Citrate => Isocitrate. Citrate <=> cis-Aconitate + H2O (R01325, EC 4.2.1.3). Catalysed by aconitate hydratase: citB (NCTC13534_01415); aconitate hydratase 2 / 2-methylisocitrate dehydratase: acnB (NCTC13534_01414); aconitate hydratase A / 2-methylisocitrate dehydratase: citB (NCTC13534_01415), acn (NCTC13534_01416). Then: Isocitrate <=> cis-Aconitate + H2O (R01900, EC 4.2.1.3). Catalysed by aconitate hydratase: citB; aconitate hydratase 2 / 2-methylisocitrate dehydratase: acnB; aconitate hydratase A / 2-methylisocitrate dehydratase: citB, acn. Alternatively: Citrate <=> Isocitrate (R01324, EC 4.2.1.3). Catalysed by aconitate hydratase: citB; aconitate hydratase 2 / 2-methylisocitrate dehydratase: acnB; aconitate hydratase A / 2-methylisocitrate dehydratase: citB, acn.
Step 3: Isocitrate => 2-Oxoglutarate. Isocitrate + NADP+ <=> Oxalosuccinate + NADPH + H+ (R01899, EC 1.1.1.42). Catalysed by isocitrate dehydrogenase: icd_1 (NCTC13534_02773), icd_2 (NCTC13534_03241). Then: Oxalosuccinate <=> 2-Oxoglutarate + CO2 (R00268, EC 1.1.1.42). Catalysed by isocitrate dehydrogenase: icd_1, icd_2. Alternatively: Isocitrate + NADP+ <=> 2-Oxoglutarate + CO2 + NADPH + H+ (R00267, EC 1.1.1.42). Catalysed by isocitrate dehydrogenase: icd_1, icd_2.

## Proline biosynthesis, glutamate => proline (module M00015, complete in this genome)
Step 1: L-Glutamate => L-Glutamyl 5-phosphate. ATP + L-Glutamate <=> ADP + L-Glutamyl 5-phosphate (R00239, EC 2.7.2.11). Catalysed by glutamate 5-kinase: proB (NCTC13534_00424).
Step 2: L-Glutamyl 5-phosphate => L-Glutamate 5-semialdehyde. L-Glutamate 5-semialdehyde + Orthophosphate + NADP+ <=> L-Glutamyl 5-phosphate + NADPH + H+ (R03313, EC 1.2.1.41). Catalysed by glutamate-5-semialdehyde dehydrogenase: proA (NCTC13534_00425).
Step 3: L-Glutamate 5-semialdehyde => (S)-1-Pyrroline-5-carboxylate. L-Glutamate 5-semialdehyde <=> (S)-1-Pyrroline-5-carboxylate + H2O (R03314). Non-enzymatic.
Step 4: (S)-1-Pyrroline-5-carboxylate => L-Proline. L-Proline + NADP+ <=> (S)-1-Pyrroline-5-carboxylate + NADPH + H+ (R01251, EC 1.5.1.2). Catalysed by pyrroline-5-carboxylate reductase: proC (NCTC13534_04764).

## Arginine biosynthesis, ornithine => arginine (module M00844, complete in this genome)
Step 1: Carbamoyl phosphate + L-Ornithine => L-Citrulline. Carbamoyl phosphate + L-Ornithine <=> Orthophosphate + L-Citrulline (R01398, EC 2.1.3.3). Catalysed by ornithine carbamoyltransferase: argF'_1 (NCTC13534_04767).
Step 2: L-Citrulline + L-Aspartate => N-(L-Arginino)succinate. ATP + L-Citrulline + L-Aspartate <=> AMP + Diphosphate + N-(L-Arginino)succinate (R01954, EC 6.3.4.5). Catalysed by argininosuccinate synthase: argG_2 (NCTC13534_04708).
Step 3: N-(L-Arginino)succinate => L-Arginine + Fumarate. N-(L-Arginino)succinate <=> Fumarate + L-Arginine (R01086, EC 4.3.2.1). Catalysed by argininosuccinate lyase: argH (NCTC13534_00686).

## Cysteine biosynthesis, homocysteine + serine => cysteine (module M00338, complete in this genome)
Step 1: L-Serine + L-Homocysteine => L-Cystathionine. L-Serine + L-Homocysteine <=> L-Cystathionine + H2O (R01290, EC 4.2.1.22). Catalysed by cystathionine beta-synthase: cysM_1 (NCTC13534_02748), cbs (NCTC13534_03679).
Step 2: L-Cystathionine => L-Cysteine. L-Cystathionine + H2O <=> L-Cysteine + Ammonia + 2-Oxobutanoate (R01001, EC 4.4.1.1). Catalysed by cystathionine gamma-lyase: metC (NCTC13534_03632).

## Lysine biosynthesis, succinyl-DAP pathway, aspartate => lysine (module M00016, partly present)
Step 1: L-Aspartate => 4-Phospho-L-aspartate. Reaction R00480 (lysC_1, lysC_2, thrA), as in step 1 of module M00018.
Step 2: 4-Phospho-L-aspartate => L-Aspartate 4-semialdehyde. Reaction R02291 (asd), as in step 2 of module M00018.
Step 3: L-Aspartate 4-semialdehyde => (2S,4S)-4-Hydroxy-2,3,4,5-tetrahydrodipicolinate. L-Aspartate 4-semialdehyde + Pyruvate <=> (2S,4S)-4-Hydroxy-2,3,4,5-tetrahydrodipicolinate + H2O (R10147, EC 4.3.3.7). Catalysed by 4-hydroxy-tetrahydrodipicolinate synthase: dapA (NCTC13534_02032).
Step 4: (2S,4S)-4-Hydroxy-2,3,4,5-tetrahydrodipicolinate => 2,3,4,5-Tetrahydrodipicolinate. Reaction R04198 or R04199. No gene is listed for this step.
Step 5: 2,3,4,5-Tetrahydrodipicolinate => N-Succinyl-2-L-amino-6-oxoheptanedioate. Succinyl-CoA + 2,3,4,5-Tetrahydrodipicolinate + H2O <=> CoA + N-Succinyl-2-L-amino-6-oxoheptanedioate (R04365, EC 2.3.1.117). Catalysed by 2,3,4,5-tetrahydropyridine-2,6-dicarboxylate N-succinyltransferase: dapD (NCTC13534_00552).
Step 6: N-Succinyl-2-L-amino-6-oxoheptanedioate => N-Succinyl-LL-2,6-diaminoheptanedioate. N-Succinyl-LL-2,6-diaminoheptanedioate + 2-Oxoglutarate <=> N-Succinyl-2-L-amino-6-oxoheptanedioate + L-Glutamate (R04475, EC 2.6.1.17). Catalysed by acetylornithine/N-succinyldiaminopimelate aminotransferase: argD_3 (NCTC13534_04771), lat_1 (NCTC13534_04867).
Step 7: N-Succinyl-LL-2,6-diaminoheptanedioate => LL-2,6-Diaminoheptanedioate. Reaction R02734. No gene is listed for this step.
Step 8: LL-2,6-Diaminoheptanedioate <=> meso-2,6-Diaminoheptanedioate (R02735, EC 5.1.1.7). Catalysed by diaminopimelate epimerase: dapF (NCTC13534_00418).
Step 9: meso-2,6-Diaminoheptanedioate => L-Lysine. meso-2,6-Diaminoheptanedioate <=> L-Lysine + CO2 (R00451, EC 4.1.1.20). Catalysed by diaminopimelate decarboxylase: lysA (NCTC13534_03207).

## Methionine biosynthesis, aspartate => homoserine => methionine (module M00017, partly present)
Step 1: L-Aspartate => 4-Phospho-L-aspartate. Reaction R00480 (lysC_1, lysC_2, thrA), as in step 1 of module M00018.
Step 2: 4-Phospho-L-aspartate => L-Aspartate 4-semialdehyde. Reaction R02291 (asd), as in step 2 of module M00018.
Step 3: L-Aspartate 4-semialdehyde => L-Homoserine. Reaction R01773 (hom_2, thrA), as in step 3 of module M00018. Alternatively: Reaction R01775 (hom_2, thrA), as in step 3 of module M00018.
Step 4: L-Homoserine => O-Succinyl-L-homoserine. Succinyl-CoA + L-Homoserine <=> CoA + O-Succinyl-L-homoserine (R01777, EC 2.3.1.46). Catalysed by homoserine O-acetyltransferase/O-succinyltransferase: metX (NCTC13534_02028).
Step 5: O-Succinyl-L-homoserine => L-Cystathionine. Reaction R03260. No gene is listed for this step.
Step 6: From the product of step 3: L-Homoserine => O-Phospho-L-homoserine. Reaction R01771 (thrB), as in step 4 of module M00018.
Step 7: O-Phospho-L-homoserine => L-Cystathionine. Reaction R13363. No gene is listed for this step.
Step 8: L-Cystathionine => L-Homocysteine. Reaction R01286. No gene is listed for this step.
Step 9: L-Homocysteine => L-Methionine. 5-Methyltetrahydropteroyltri-L-glutamate + L-Homocysteine <=> Tetrahydropteroyltri-L-glutamate + L-Methionine (R04405, EC 2.1.1.14). Catalysed by 5-methyltetrahydropteroyltriglutamate--homocysteine methyltransferase: metE_1 (NCTC13534_04822), metE_2 (NCTC13534_04823).

## Arginine biosynthesis, glutamate => acetylcitrulline => arginine (module M00845, partly present)
Step 1: L-Glutamate => N-Acetyl-L-glutamate. Reaction R00259. No gene is listed for this step.
Step 2: N-Acetyl-L-glutamate => N-Acetyl-L-glutamate 5-phosphate. ATP + N-Acetyl-L-glutamate <=> ADP + N-Acetyl-L-glutamate 5-phosphate (R02649, EC 2.7.2.8). Catalysed by acetylglutamate kinase: argB (NCTC13534_04766).
Step 3: N-Acetyl-L-glutamate 5-phosphate => N-Acetyl-L-glutamate 5-semialdehyde. N-Acetyl-L-glutamate 5-semialdehyde + Orthophosphate + NADP+ <=> N-Acetyl-L-glutamate 5-phosphate + NADPH + H+ (R03443, EC 1.2.1.38). Catalysed by N-acetyl-gamma-glutamyl-phosphate reductase: argC (NCTC13534_04706).
Step 4: N-Acetyl-L-glutamate 5-semialdehyde => N-Acetylornithine. N-Acetylornithine + 2-Oxoglutarate <=> N-Acetyl-L-glutamate 5-semialdehyde + L-Glutamate (R02283, EC 2.6.1.11). Catalysed by acetylornithine/N-succinyldiaminopimelate aminotransferase: argD_3, lat_1.
Step 5: N-Acetylornithine + Carbamoyl phosphate => N-Acetyl-L-citrulline. Reaction R07245. No gene is listed for this step.
Step 6: N-Acetyl-L-citrulline => L-Citrulline. N-Acetyl-L-citrulline + H2O <=> Acetate + L-Citrulline (R09107, EC 3.5.1.16). Catalysed by acetylornithine deacetylase: dapE_2 (NCTC13534_04763).
Step 7: L-Citrulline + L-Aspartate => N-(L-Arginino)succinate. Reaction R01954 (argG_2), as in step 2 of module M00844.
Step 8: N-(L-Arginino)succinate => L-Arginine + Fumarate. Reaction R01086 (argH), as in step 3 of module M00844.

## Shikimate pathway, phosphoenolpyruvate + erythrose-4P => chorismate (module M00022, partly present)
Step 1: Phosphoenolpyruvate + D-Erythrose 4-phosphate => 2-Dehydro-3-deoxy-D-arabino-heptonate 7-phosphate. Reaction R01826. No gene is listed for this step.
Step 2: 2-Dehydro-3-deoxy-D-arabino-heptonate 7-phosphate => 3-Dehydroquinate. 2-Dehydro-3-deoxy-D-arabino-heptonate 7-phosphate <=> 3-Dehydroquinate + Orthophosphate (R03083, EC 4.2.3.4). Catalysed by 3-dehydroquinate synthase: aroB_1 (NCTC13534_00880), aroB_2 (NCTC13534_03193).
Step 3: 3-Dehydroquinate => 3-Dehydroshikimate. 3-Dehydroquinate <=> 3-Dehydroshikimate + H2O (R03084, EC 4.2.1.10). Catalysed by 3-dehydroquinate dehydratase II: aroQ (NCTC13534_04208).
Step 4: 3-Dehydroshikimate => Shikimate. Reaction R02413. No gene is listed for this step.
Step 5: Shikimate => Shikimate 3-phosphate. ATP + Shikimate <=> ADP + Shikimate 3-phosphate (R02412, EC 2.7.1.71). Catalysed by shikimate kinase: aroK (NCTC13534_04462).
Step 6: Shikimate 3-phosphate => 5-O-(1-Carboxyvinyl)-3-phosphoshikimate. Phosphoenolpyruvate + Shikimate 3-phosphate <=> Orthophosphate + 5-O-(1-Carboxyvinyl)-3-phosphoshikimate (R03460, EC 2.5.1.19). Catalysed by 3-phosphoshikimate 1-carboxyvinyltransferase: aroA (NCTC13534_04241).
Step 7: 5-O-(1-Carboxyvinyl)-3-phosphoshikimate => Chorismate. 5-O-(1-Carboxyvinyl)-3-phosphoshikimate <=> Chorismate + Orthophosphate (R01714, EC 4.2.3.5). Catalysed by chorismate synthase: aroC (NCTC13534_04242).

## Tryptophan biosynthesis, chorismate => tryptophan (module M00023, partly present)
Step 1: Chorismate => Anthranilate. Chorismate + Ammonia <=> Anthranilate + Pyruvate + H2O (R00985, EC 4.1.3.27). Catalysed by anthranilate synthase component I: trpE (NCTC13534_04965); anthranilate synthase component II: pabA (NCTC13534_04966). Alternatively: Chorismate + L-Glutamine <=> Anthranilate + Pyruvate + L-Glutamate (R00986, EC 4.1.3.27). Catalysed by anthranilate synthase component I: trpE; anthranilate synthase component II: pabA.
Step 2: Anthranilate => N-(5-Phospho-D-ribosyl)anthranilate. N-(5-Phospho-D-ribosyl)anthranilate + Diphosphate <=> Anthranilate + 5-Phospho-alpha-D-ribose 1-diphosphate (R01073, EC 2.4.2.18). Catalysed by anthranilate phosphoribosyltransferase: trpD2 (NCTC13534_00730).
Step 3: N-(5-Phospho-D-ribosyl)anthranilate <=> 1-(2-Carboxyphenylamino)-1-deoxy-D-ribulose 5-phosphate (R03509, EC 5.3.1.24). Catalysed by phosphoribosylanthranilate isomerase: trpF (NCTC13534_00728).
Step 4: 1-(2-Carboxyphenylamino)-1-deoxy-D-ribulose 5-phosphate => Indoleglycerol phosphate. Reaction R03508. No gene is listed for this step.
Step 5: Indoleglycerol phosphate => L-Tryptophan. L-Serine + Indoleglycerol phosphate <=> L-Tryptophan + D-Glyceraldehyde 3-phosphate + H2O (R02722, EC 4.2.1.20). Catalysed by tryptophan synthase alpha chain: trpA (NCTC13534_00726); tryptophan synthase beta chain: trpB (NCTC13534_00727).

## Phenylalanine biosynthesis, chorismate => phenylpyruvate => phenylalanine (module M00024, partly present)
Step 1: Chorismate <=> Prephenate (R01715, EC 5.4.99.5). Catalysed by chorismate mutase: aroF (NCTC13534_04240).
Step 2: Prephenate => Phenylpyruvate. Prephenate <=> Phenylpyruvate + H2O + CO2 (R01373, EC 4.2.1.51). Catalysed by prephenate dehydratase: pheA_1 (NCTC13534_04238), pheA_2 (NCTC13534_04239).
Step 3: Phenylpyruvate => L-Phenylalanine. L-Phenylalanine + 2-Oxoglutarate <=> Phenylpyruvate + L-Glutamate (R00694, EC 2.6.1.1, 2.6.1.9). Catalysed by aspartate aminotransferase: NCTC13534_02765, aspC_1 (NCTC13534_02766), aspC_2 (NCTC13534_03135); histidinol-phosphate aminotransferase: hisC.

## Tyrosine biosynthesis, chorismate => HPP => tyrosine (module M00025, partly present)
Step 1: Chorismate => Prephenate. Reaction R01715 (aroF), as in step 1 of module M00024.
Step 2: Prephenate => 3-(4-Hydroxyphenyl)pyruvate. Prephenate + NAD+ <=> 3-(4-Hydroxyphenyl)pyruvate + CO2 + NADH + H+ (R01728, EC 1.3.1.12). Catalysed by prephenate dehydrogenase: tyrC (NCTC13534_02541).
Step 3: 3-(4-Hydroxyphenyl)pyruvate => L-Tyrosine. L-Tyrosine + 2-Oxoglutarate <=> 3-(4-Hydroxyphenyl)pyruvate + L-Glutamate (R00734, EC 2.6.1.1, 2.6.1.9). Catalysed by aspartate aminotransferase: NCTC13534_02765, aspC_1, aspC_2; histidinol-phosphate aminotransferase: hisC.

## Isoleucine biosynthesis, pyruvate => 2-oxobutanoate (module M00535, partly present)
Step 1: Pyruvate => (R)-2-Methylmalate. Reaction R07399. No gene is listed for this step.
Step 2: (R)-2-Methylmalate => 2-Methylmaleate. (R)-2-Methylmalate <=> 2-Methylmaleate + H2O (R03896, EC 4.2.1.35). Catalysed by 3-isopropylmalate/(R)-2-methylmalate dehydratase large subunit: leuC (NCTC13534_04650); 3-isopropylmalate/(R)-2-methylmalate dehydratase small subunit: leuD1 (NCTC13534_04651).
Step 3: 2-Methylmaleate => D-erythro-3-Methylmalate. 2-Methylmaleate + H2O <=> D-erythro-3-Methylmalate (R03898, EC 4.2.1.35). Catalysed by 3-isopropylmalate/(R)-2-methylmalate dehydratase large subunit: leuC; 3-isopropylmalate/(R)-2-methylmalate dehydratase small subunit: leuD1.
Step 4: D-erythro-3-Methylmalate => 2-Oxobutanoate. 2-Oxobutanoate + CO2 + NADH + H+ <=> D-erythro-3-Methylmalate + NAD+ (R00994, EC 1.1.1.85). Catalysed by 3-isopropylmalate dehydrogenase: leuB_1 (NCTC13534_04653), leuB_2 (NCTC13534_04654).

## Serine biosynthesis, glycerate-3P => serine (module M00020, partly present)
Step 1: 3-Phospho-D-glycerate <=> 3-Phosphonooxypyruvate. 3-Phospho-D-glycerate + NAD+ <=> 3-Phosphonooxypyruvate + NADH + H+ (R01513, EC 1.1.1.95). Catalysed by D-3-phosphoglycerate dehydrogenase / 2-oxoglutarate reductase: serA_1 (NCTC13534_00609), serA_2 (NCTC13534_03209), serA_3 (NCTC13534_03720), NCTC13534_04989.
Step 2: 3-Phosphonooxypyruvate <=> O-Phospho-L-serine. O-Phospho-L-serine + 2-Oxoglutarate <=> 3-Phosphonooxypyruvate + L-Glutamate (R04173, EC 2.6.1.52). Catalysed by phosphoserine aminotransferase: serC_1 (NCTC13534_03210), serC_2 (NCTC13534_03211), serC_3 (NCTC13534_05490), serC_4 (NCTC13534_05491).
Step 3: O-Phospho-L-serine => L-Serine. Reaction R00582. No gene is listed for this step.

## Formaldehyde assimilation, ribulose monophosphate pathway (module M00345, partly present)
Step 1: D-Ribulose 5-phosphate + Formaldehyde <=> D-arabino-Hex-3-ulose 6-phosphate. Reaction R05338. No gene is listed for this step.
Step 2: D-arabino-Hex-3-ulose 6-phosphate <=> D-Fructose 6-phosphate. Reaction R05339. No gene is listed for this step.
Step 3: D-Fructose 6-phosphate <=> D-Fructose 1,6-bisphosphate. ATP + D-Fructose 6-phosphate <=> ADP + D-Fructose 1,6-bisphosphate (R00756, EC 2.7.1.11). Catalysed by 6-phosphofructokinase 1: pfkA_1 (NCTC13534_00210), pfkA_2 (NCTC13534_04104).
Step 4: D-Fructose 1,6-bisphosphate <=> D-Glyceraldehyde 3-phosphate. D-Fructose 1,6-bisphosphate <=> Glycerone phosphate + D-Glyceraldehyde 3-phosphate (R01068, EC 4.1.2.13). Catalysed by fructose-bisphosphate aldolase, class II: fba_1 (NCTC13534_02625), fba_2 (NCTC13534_02626); fructose-bisphosphate aldolase, class I: fbaB_2 (NCTC13534_01570).

## Further reactions
- 2,3,4,5-Tetrahydrodipicolinate => LL-2,6-Diaminoheptanedioate. LL-2,6-Diaminoheptanedioate + 2-Oxoglutarate <=> 2,3,4,5-Tetrahydrodipicolinate + L-Glutamate + H2O (R07613, EC 2.6.1.83). Catalysed by LL-diaminopimelate aminotransferase: dapL (NCTC13534_02542).
- L-Threonine => 2-Oxobutanoate. L-Threonine <=> 2-Oxobutanoate + Ammonia (R00996, EC 4.3.1.19). Catalysed by threonine dehydratase: ilvA (NCTC13534_04656).
- L-Methionine => S-Adenosyl-L-methionine. Orthophosphate + Diphosphate + S-Adenosyl-L-methionine <=> ATP + L-Methionine + H2O (R00177, EC 2.5.1.6). Catalysed by S-adenosylmethionine synthetase: metK (NCTC13534_05384).
- N-Acetylornithine => L-Ornithine. N-Acetylornithine + H2O <=> Acetate + L-Ornithine (R00669, EC 3.5.1.16). Catalysed by acetylornithine deacetylase: dapE_2.
- L-Arogenate => L-Phenylalanine. L-Arogenate <=> L-Phenylalanine + H2O + CO2 (R00691, EC 4.2.1.51). Catalysed by prephenate dehydratase: pheA_1, pheA_2.
- L-Serine => O-Acetyl-L-serine. L-Serine + Acetyl-CoA <=> O-Acetyl-L-serine + CoA (R00586, EC 2.3.1.30). Catalysed by serine O-acetyltransferase: cysE_1 (NCTC13534_03408), cysE_2 (NCTC13534_04452), cysE_3 (NCTC13534_04453), cysE_4 (NCTC13534_05279).
- D-Ribose 5-phosphate => 5-Phospho-alpha-D-ribose 1-diphosphate. ATP + D-Ribose 5-phosphate <=> AMP + 5-Phospho-alpha-D-ribose 1-diphosphate (R01049, EC 2.7.6.1). Catalysed by ribose-phosphate pyrophosphokinase: prs (NCTC13534_04558).
- 3-Methyl-2-oxobutanoic acid => alpha-Isopropylmalate. alpha-Isopropylmalate + CoA <=> Acetyl-CoA + 3-Methyl-2-oxobutanoic acid + H2O (R01213, EC 2.3.3.13). Catalysed by 2-isopropylmalate synthase: leuA (NCTC13534_04655).
- alpha-Isopropylmalate => (2R,3S)-3-Isopropylmalate. (2R,3S)-3-Isopropylmalate <=> alpha-Isopropylmalate (R10170, EC 4.2.1.33). Catalysed by 3-isopropylmalate/(R)-2-methylmalate dehydratase large subunit: leuC; 3-isopropylmalate/(R)-2-methylmalate dehydratase small subunit: leuD1.
- (2R,3S)-3-Isopropylmalate => 4-Methyl-2-oxopentanoate. (2R,3S)-3-Isopropylmalate + NAD+ <=> 4-Methyl-2-oxopentanoate + CO2 + NADH + H+ (R10052, EC 1.1.1.85). Catalysed by 3-isopropylmalate dehydrogenase: leuB_1, leuB_2.
- L-Aspartate <=> Oxaloacetate. L-Aspartate + 2-Oxoglutarate <=> Oxaloacetate + L-Glutamate (R00355, EC 2.6.1.1). Catalysed by aspartate aminotransferase: NCTC13534_02765, aspC_1, aspC_2.
- L-Aspartate => L-Asparagine. ATP + L-Aspartate + Ammonia <=> AMP + Diphosphate + L-Asparagine (R00483, EC 6.3.1.1). Catalysed by aspartate--ammonia ligase: asnA (NCTC13534_02977).
- L-Aspartate => L-Asparagine. ATP + L-Aspartate + L-Glutamine + H2O <=> AMP + Diphosphate + L-Asparagine + L-Glutamate (R00578, EC 6.3.5.4). Catalysed by asparagine synthase (glutamine-hydrolysing): asnB (NCTC13534_04179).
- L-Glutamate => L-Glutamine. ATP + L-Glutamate + Ammonia <=> ADP + Orthophosphate + L-Glutamine (R00253, EC 6.3.1.2). Catalysed by glutamine synthetase: NCTC13534_03454.
- L-Glutamine => L-Glutamate. 2 L-Glutamate + NADP+ <=> L-Glutamine + 2-Oxoglutarate + NADPH + H+ (R00114, EC 1.4.1.13). Catalysed by glutamate synthase (NADPH) large chain: gltB_1 (NCTC13534_00639); glutamate synthase (NADPH) small chain: gltD (NCTC13534_00638).
- Glycine <=> L-Serine. 5,10-Methylenetetrahydrofolate + Glycine + H2O <=> Tetrahydrofolate + L-Serine (R00945, EC 2.1.2.1). Catalysed by glycine hydroxymethyltransferase: glyA_2 (NCTC13534_00762).
- L-Serine => Pyruvate. L-Serine <=> Pyruvate + Ammonia (R00220, EC 4.3.1.17, 4.3.1.19). Catalysed by L-serine dehydratase: sdaA (NCTC13534_00338); threonine dehydratase: ilvA.
- (S)-1-Pyrroline-5-carboxylate => L-Proline. L-Proline + NAD+ <=> (S)-1-Pyrroline-5-carboxylate + NADH + H+ (R01248, EC 1.5.1.2). Catalysed by pyrroline-5-carboxylate reductase: proC.
- L-Phenylalanine => L-Tyrosine. Tetrahydrobiopterin + L-Phenylalanine + Oxygen <=> Dihydrobiopterin + L-Tyrosine + H2O (R01795, EC 1.14.16.1). Catalysed by phenylalanine-4-hydroxylase: phhA (NCTC13534_03965).
- O-Acetyl-L-serine => S-Sulfo-L-cysteine. O-Acetyl-L-serine + Thiosulfate <=> S-Sulfo-L-cysteine + Acetate (R03132, EC 2.5.1.144). Catalysed by S-sulfo-L-cysteine synthase (O-acetyl-L-serine-dependent): cysM_2 (NCTC13534_04450).
- L-Histidinol => L-Histidine. L-Histidinol + 2 NAD+ + H2O <=> L-Histidine + 2 NADH + 2 H+ (R01158, EC 1.1.1.23). Catalysed by histidinol dehydrogenase: hisD_1.
- L-Leucine <=> 4-Methyl-2-oxopentanoate. L-Leucine + 2-Oxoglutarate <=> 4-Methyl-2-oxopentanoate + L-Glutamate (R01090, EC 2.6.1.42). Catalysed by branched-chain amino acid aminotransferase: ilvE_1, pabC, ilvE_2.

## Modules complete in this genome
- Valine/isoleucine biosynthesis, pyruvate => valine / 2-oxobutanoate => isoleucine (M00019)
- Histidine biosynthesis, PRPP => histidine (M00026)
- Cysteine biosynthesis, homocysteine + serine => cysteine (M00338)
- Citrate cycle, first carbon oxidation, oxaloacetate => 2-oxoglutarate (M00010)
- Glycolysis, core module involving three-carbon compounds (M00002)
- PRPP biosynthesis, ribose-5P => PRPP (M00005)
- Pentose phosphate pathway, non-oxidative phase, fructose-6P => ribose-5P (M00007)
- Proline biosynthesis, glutamate => proline (M00015)
- Threonine biosynthesis, aspartate => homoserine => threonine (M00018)
- Isoleucine biosynthesis, threonine => 2-oxobutanoate => isoleucine (M00570)
- Leucine biosynthesis, 2-oxoisovalerate => 2-oxoisocaproate (M00432)
- Arginine biosynthesis, ornithine => arginine (M00844)
